Transport, extracellular in Cutibacterium acnes HL043PA2 (part 1 of 3)
Subsystem of AGORA2 Cutibacterium acnes HL043PA2, a genome-scale metabolic model of Cutibacterium acnes HL043PA2, version 2.01. It holds 461 reactions and 122 genes.

reaction | equation | compartment | EC | gene rule | PMID
Transport of D-Glucuronate (in),1-hydroxy S-ibuprofen-glucuronide | 1-hydroxy S-ibuprofen-glucuronide [extracellular space] => 1-hydroxy S-ibuprofen-glucuronide [cytosol] | several | - | 765073.3.1220_58.peg | -
beta-glucuronidase reaction product export,1-hydroxy S-ibuprofen | 1-hydroxy S-ibuprofen [cytosol] => 1-hydroxy S-ibuprofen [extracellular space] | several | - | - | -
transport of D-Glucuronate 1-OH-midazolam-glucuronide | 1-OH-midazolam-glucuronide [extracellular space] => 1-OH-midazolam-glucuronide [cytosol] | several | - | 765073.3.1220_58.peg | -
beta-glucuronidase reaction product export 1-OH-midazolam | 1-OH-midazolam [cytosol] => 1-OH-midazolam [extracellular space] | several | - | - | -
2-Demethylmenaquinone 8 uptake via ABC transporter | 2-Demethylmenaquinone 8 [extracellular space] + ATP [cytosol] + H2O [cytosol] => 2-Demethylmenaquinone 8 [cytosol] + ADP [cytosol] + H+ [cytosol] + phosphate [cytosol] | several | - | - | -
transport of D-Glucuronate 2-hydroxy-atorvastatin-acyl-glucuronide | 2-hydroxy-atorvastatin-acyl-glucuronide [extracellular space] => 2-hydroxy-atorvastatin-acyl-glucuronide [cytosol] | several | - | 765073.3.1220_58.peg | -
beta-glucuronidase reaction product export 2-hydroxy-atorvastatin-acid / ortho-hydroxy-atorvastatin acid | 2-hydroxy-atorvastatin-acid / ortho-hydroxy-atorvastatin acid [cytosol] => 2-hydroxy-atorvastatin-acid / ortho-hydroxy-atorvastatin acid [extracellular space] | several | - | - | -
transport of D-Glucuronate 2-hydroxy-atorvastatin-lactone-glucuronide | 2-hydroxy-atorvastatin-lactone-glucuronide [extracellular space] => 2-hydroxy-atorvastatin-lactone-glucuronide [cytosol] | several | - | 765073.3.1220_58.peg | -
beta-glucuronidase reaction product export 2-hydroxy-atorvastatin-lactone / ortho-hydroxy-atorvastatin lactone | 2-hydroxy-atorvastatin-lactone / ortho-hydroxy-atorvastatin lactone [cytosol] => 2-hydroxy-atorvastatin-lactone / ortho-hydroxy-atorvastatin lactone [extracellular space] | several | - | - | -
Transport of D-Glucuronate (in),2-hydroxy S-ibuprofen-glucuronide | 2-hydroxy S-ibuprofen-glucuronide [extracellular space] => 2-hydroxy S-ibuprofen-glucuronide [cytosol] | several | - | 765073.3.1220_58.peg | -
beta-glucuronidase reaction product export,2-hydroxy-S-ibuprofen | 2-hydroxy-S-ibuprofen [cytosol] => 2-hydroxy-S-ibuprofen [extracellular space] | several | - | - | -
transport of D-Glucuronate 2-Hydroxy Carbamazepine Glucuronide | 2-Hydroxy Carbamazepine Glucuronide [extracellular space] => 2-Hydroxy Carbamazepine Glucuronide [cytosol] | several | - | 765073.3.1220_58.peg | -
beta-glucuronidase reaction product export 2-Hydroxycarbamazepine | 2-Hydroxycarbamazepine [cytosol] => 2-Hydroxycarbamazepine [extracellular space] | several | - | - | -
transport of D-Glucuronate 2-Hydroxymetronidazole Glucuronide | 2-Hydroxymetronidazole Glucuronide [extracellular space] => 2-Hydroxymetronidazole Glucuronide [cytosol] | several | - | 765073.3.1220_58.peg | -
beta-glucuronidase reaction product export 2-Hydroxymetronidazole | 2-Hydroxymetronidazole [cytosol] => 2-Hydroxymetronidazole [extracellular space] | several | - | - | -
Transport of D-Glucuronate (in),3-hydroxy S-ibuprofen-glucuronide | 3-hydroxy S-ibuprofen-glucuronide [extracellular space] => 3-hydroxy S-ibuprofen-glucuronide [cytosol] | several | - | 765073.3.1220_58.peg | -
beta-glucuronidase reaction product export,3-hydroxy S-ibuprofen | 3-hydroxy S-ibuprofen [cytosol] => 3-hydroxy S-ibuprofen [extracellular space] | several | - | - | -
beta-glucuronidase reaction product export 3-methoxy-acetaminophen | 3-methoxy-acetaminophen [cytosol] => 3-methoxy-acetaminophen [extracellular space] | several | - | - | -
transport of D-Glucuronate 3-Hydroxy Carbamazepine Glucuronide | 3-Hydroxy Carbamazepine Glucuronide [extracellular space] => 3-Hydroxy Carbamazepine Glucuronide [cytosol] | several | - | 765073.3.1220_58.peg | -
beta-glucuronidase reaction product export 3-Hydroxycarbamazepine | 3-Hydroxycarbamazepine [cytosol] => 3-Hydroxycarbamazepine [extracellular space] | several | - | - | -
transport of D-Glucuronate 3-Hydroxydesloratadine Glucuronide | 3-Hydroxydesloratadine Glucuronide [extracellular space] => 3-Hydroxydesloratadine Glucuronide [cytosol] | several | - | 765073.3.1220_58.peg | -
beta-glucuronidase reaction product export 3-Hydroxydesloratadine | 3-Hydroxydesloratadine [cytosol] => 3-Hydroxydesloratadine [extracellular space] | several | - | - | -
transport of D-Glucuronate 3-Hydroxy N-Desethylamiodarone Glucuronide (3-Hydroxy_MDEA_Glc) (M15) | 3-Hydroxy N-Desethylamiodarone Glucuronide (3-Hydroxy_MDEA_Glc) (M15) [extracellular space] => 3-Hydroxy N-Desethylamiodarone Glucuronide (3-Hydroxy_MDEA_Glc) (M15) [cytosol] | several | - | 765073.3.1220_58.peg | -
beta-glucuronidase reaction product export 3-Hydroxy N-Desethylamiodarone (3-Hydroxy_MDEA) (M8) | 3-Hydroxy N-Desethylamiodarone (3-Hydroxy_MDEA) (M8) [cytosol] => 3-Hydroxy N-Desethylamiodarone (3-Hydroxy_MDEA) (M8) [extracellular space] | several | - | - | -
transport of D-Glucuronate 3-Hydroxymorphinan O-Glucuronide | 3-Hydroxymorphinan O-Glucuronide [extracellular space] => 3-Hydroxymorphinan O-Glucuronide [cytosol] | several | - | 765073.3.1220_58.peg | -
beta-glucuronidase reaction product export 3-Hydroxymorphinan | 3-Hydroxymorphinan [cytosol] => 3-Hydroxymorphinan [extracellular space] | several | - | - | -
transport of D-Glucuronate 4-Dehydroxytempol 1-O-Glucuronide | 4-Dehydroxytempol 1-O-Glucuronide [extracellular space] => 4-Dehydroxytempol 1-O-Glucuronide [cytosol] | several | - | 765073.3.1220_58.peg | -
beta-glucuronidase reaction product export 4-Dehydroxytempol | 4-Dehydroxytempol [cytosol] => 4-Dehydroxytempol [extracellular space] | several | - | - | -
transport of D-Glucuronate 4-OH-midazolam-glucuronide | 4-OH-midazolam-glucuronide [extracellular space] => 4-OH-midazolam-glucuronide [cytosol] | several | - | 765073.3.1220_58.peg | -
beta-glucuronidase reaction product export 4-OH-midazolam | 4-OH-midazolam [cytosol] => 4-OH-midazolam [extracellular space] | several | - | - | -
transport of D-Glucuronate 4-Hydroxydiclofenac Glucuronide | 4-Hydroxydiclofenac Glucuronide [extracellular space] => 4-Hydroxydiclofenac Glucuronide [cytosol] | several | - | 765073.3.1220_58.peg | -
beta-glucuronidase reaction product export 4-Hydroxydiclofenac | 4-Hydroxydiclofenac [cytosol] => 4-Hydroxydiclofenac [extracellular space] | several | - | - | -
transport of D-Glucuronate 4-Hydroxybenzyl Ketoprofen Glucuronide | 4-Hydroxybenzyl Ketoprofen Glucuronide [extracellular space] => 4-Hydroxybenzyl Ketoprofen Glucuronide [cytosol] | several | - | 765073.3.1220_58.peg | -
beta-glucuronidase reaction product export 4-Hydroxybenzyl Ketoprofen | 4-Hydroxybenzyl Ketoprofen [cytosol] => 4-Hydroxybenzyl Ketoprofen [extracellular space] | several | - | - | -
transport of D-Glucuronate 4-Hydroxy Levamisole Glucuronide | 4-Hydroxy Levamisole Glucuronide [extracellular space] => 4-Hydroxy Levamisole Glucuronide [cytosol] | several | - | 765073.3.1220_58.peg | -
beta-glucuronidase reaction product export 4-Hydroxy Levamisole (M1) | 4-Hydroxy Levamisole (M1) [cytosol] => 4-Hydroxy Levamisole (M1) [extracellular space] | several | - | - | -
transport of D-Glucuronate 4-Hydroxymethamphetamine Glucuronide | 4-Hydroxymethamphetamine Glucuronide [extracellular space] => 4-Hydroxymethamphetamine Glucuronide [cytosol] | several | - | 765073.3.1220_58.peg | -
beta-glucuronidase reaction product export 4-Hydroxymethamphetamine | 4-Hydroxymethamphetamine [cytosol] => 4-Hydroxymethamphetamine [extracellular space] | several | - | - | -
transport of D-Glucuronate 4-Hydroxypropranolol Glucuronide | 4-Hydroxypropranolol Glucuronide [extracellular space] => 4-Hydroxypropranolol Glucuronide [cytosol] | several | - | 765073.3.1220_58.peg | -
beta-glucuronidase reaction product export 4-Hydroxypropanolol | 4-Hydroxypropanolol [cytosol] => 4-Hydroxypropanolol [extracellular space] | several | - | - | -
transport of D-Glucuronate 4-Hydroxy Triazolam Glucuronide | 4-Hydroxy Triazolam Glucuronide [extracellular space] => 4-Hydroxy Triazolam Glucuronide [cytosol] | several | - | 765073.3.1220_58.peg | -
beta-glucuronidase reaction product export 4-Hydroxytriazolam | 4-Hydroxytriazolam [cytosol] => 4-Hydroxytriazolam [extracellular space] | several | - | - | -
transport of D-Glucuronate 4-Hydroxyvoriconazole Glucuronide | 4-Hydroxyvoriconazole Glucuronide [extracellular space] => 4-Hydroxyvoriconazole Glucuronide [cytosol] | several | - | 765073.3.1220_58.peg | -
beta-glucuronidase reaction product export 4-Hydroxyvoriconazole | 4-Hydroxyvoriconazole [cytosol] => 4-Hydroxyvoriconazole [extracellular space] | several | - | - | -
transport of D-Glucuronate 5-hydroxy-fluvastatin-glucuronide | 5-hydroxy-fluvastatin-glucuronide [extracellular space] => 5-hydroxy-fluvastatin-glucuronide [cytosol] | several | - | 765073.3.1220_58.peg | -
beta-glucuronidase reaction product export 5-hydroxy-fluvastatin | 5-hydroxy-fluvastatin [cytosol] => 5-hydroxy-fluvastatin [extracellular space] | several | - | - | -
transport of D-Glucuronate 5-Hydroxy-Sulfapyridine-O-Glucuronide | 5-Hydroxy-Sulfapyridine-O-Glucuronide [extracellular space] => 5-Hydroxy-Sulfapyridine-O-Glucuronide [cytosol] | several | - | 765073.3.1220_58.peg | -
beta-glucuronidase reaction product export 5-Hydroxy-Sulfapyridine | 5-Hydroxy-Sulfapyridine [cytosol] => 5-Hydroxy-Sulfapyridine [extracellular space] | several | - | - | -
transport of D-Glucuronate 6-beta-OH-gliclazide-glucuronide | 6-beta-OH-gliclazide-glucuronide [extracellular space] => 6-beta-OH-gliclazide-glucuronide [cytosol] | several | - | 765073.3.1220_58.peg | -
beta-glucuronidase reaction product export 6-beta-OH-gliclazide | 6-beta-OH-gliclazide [cytosol] => 6-beta-OH-gliclazide [extracellular space] | several | - | - | -
transport of D-Glucuronate 6-hydroxy-fluvastatin-glucuronide | 6-hydroxy-fluvastatin-glucuronide [extracellular space] => 6-hydroxy-fluvastatin-glucuronide [cytosol] | several | - | 765073.3.1220_58.peg | -
beta-glucuronidase reaction product export 6-hydroxy-fluvastatin | 6-hydroxy-fluvastatin [cytosol] => 6-hydroxy-fluvastatin [extracellular space] | several | - | - | -
Transport of D-Glucuronate (in),7-beta-OH-gliclazide-glucuronide | 7-beta-OH-gliclazide-glucuronide [extracellular space] => 7-beta-OH-gliclazide-glucuronide [cytosol] | several | - | 765073.3.1220_58.peg | -
beta-glucuronidase reaction product export,7-beta-OH-gliclazide | 7-beta-OH-gliclazide [cytosol] => 7-beta-OH-gliclazide [extracellular space] | several | - | - | -
transport of D-Glucuronate 7-hydroxy-Efavirenz Glucuronide | 7-hydroxy-Efavirenz Glucuronide [extracellular space] => 7-hydroxy-Efavirenz Glucuronide [cytosol] | several | - | 765073.3.1220_58.peg | -
beta-glucuronidase reaction product export 7-hydroxy-Efavirenz | 7-hydroxy-Efavirenz [cytosol] => 7-hydroxy-Efavirenz [extracellular space] | several | - | - | -
transport of D-Glucuronate 8 14-Dihydroxyefavirenz Glucuronide | 8,14-Dihydroxyefavirenz Glucuronide [extracellular space] => 8,14-Dihydroxyefavirenz Glucuronide [cytosol] | several | - | 765073.3.1220_58.peg | -
beta-glucuronidase reaction product export 8 14-Dihydroxyefavirenz | 8,14-Dihydroxyefavirenz [cytosol] => 8,14-Dihydroxyefavirenz [extracellular space] | several | - | - | -
transport of D-Glucuronate 8-hydroxy-Efavirenz Glucuronide | 8-hydroxy-Efavirenz Glucuronide [extracellular space] => 8-hydroxy-Efavirenz Glucuronide [cytosol] | several | - | 765073.3.1220_58.peg | -
beta-glucuronidase reaction product export 8-hydroxy-Efavirenz | 8-hydroxy-Efavirenz [cytosol] => 8-hydroxy-Efavirenz [extracellular space] | several | - | - | -
N-Acetyl-D-glucosamine transport via PEP:Pyr PTS | N-acetyl-D-glucosamine [extracellular space] + Phosphoenolpyruvate [cytosol] => N-acetyl-D-glucosamine 6-phosphate(2-) [cytosol] + Pyruvate [cytosol] | several | 2.7.1.69 | (HMPREF9571_RS10370 or HMPREF9571_RS02775) and unknown gene and (HMPREF9571_RS02775 or HMPREF9571_RS10370) and HMPREF9571_RS10120 | -
transport of D-Glucuronate Acetaminophen glucuronide | Acetaminophen glucuronide [extracellular space] => Acetaminophen glucuronide [cytosol] | several | - | 765073.3.1220_58.peg | -
transport of D-Glucuronate Acetaminophen Glucuronide | Acetaminophen Glucuronide [extracellular space] => Acetaminophen Glucuronide [cytosol] | several | - | 765073.3.1220_58.peg | -
beta-glucuronidase reaction product export Acetaminophen | acetaminophen/ paracetamol [cytosol] => acetaminophen/ paracetamol [extracellular space] | several | - | - | -
R acetoin diffusion | (R)-Acetoin [extracellular space] <=> (R)-Acetoin [cytosol] | several | - | - | -
transport of D-Glucuronate Acetyl 4-Aminobenzoylglycine Glucuronide | Acetyl 4-Aminobenzoylglycine Glucuronide [extracellular space] => Acetyl 4-Aminobenzoylglycine Glucuronide [cytosol] | several | - | 765073.3.1220_58.peg | -
beta-glucuronidase reaction product export Acetyl 4-Aminobenzoylglycine | Acetyl 4-Aminobenzoylglycine [cytosol] => Acetyl 4-Aminobenzoylglycine [extracellular space] | several | - | - | -
acetate transporter | Acetate [extracellular space] <=> Acetate [cytosol] | several | - | - | -
Adenosylcobalamin transport via ABC system | Adenosylcobalamin [extracellular space] + ATP [cytosol] + H2O [cytosol] => Adenosylcobalamin [cytosol] + ADP [cytosol] + H+ [cytosol] + phosphate [cytosol] | several | - | 765073.3.1078_55.peg or 765073.3.1079_55.peg or 765073.3.1080_56.peg or 765073.3.1081_54.peg or 765073.3.1773_56.peg or 765073.3.290_56.peg | -
L-alanyl-L-aspartate transport via ABC system | L-alanyl-L-aspartate [extracellular space] + ATP [cytosol] + H2O [cytosol] => ADP [cytosol] + L-alanyl-L-aspartate [cytosol] + H+ [cytosol] + phosphate [cytosol] | several | - | HMPREF9571_RS11155 or (HMPREF9571_RS11150 or HMPREF9571_RS05630) or HMPREF9571_RS01720 or HMPREF9571_RS11135 | -
L-alanyl-L-glutamine transport via ABC system | L-alanyl-L-glutamine [extracellular space] + ATP [cytosol] + H2O [cytosol] => ADP [cytosol] + L-alanyl-L-glutamine [cytosol] + H+ [cytosol] + phosphate [cytosol] | several | - | HMPREF9571_RS11155 or (HMPREF9571_RS05630 or HMPREF9571_RS11150) or HMPREF9571_RS01720 or HMPREF9571_RS11135 | -
L-alanyl-L-glutamate transport via ABC system | L-alanyl-L-glutamate [extracellular space] + ATP [cytosol] + H2O [cytosol] => ADP [cytosol] + L-alanyl-L-glutamate [cytosol] + H+ [cytosol] + phosphate [cytosol] | several | - | HMPREF9571_RS11155 or (HMPREF9571_RS05630 or HMPREF9571_RS11150) or HMPREF9571_RS01720 or HMPREF9571_RS11135 | -
L-alanylglycine transport via ABC system | L-alanylglycine [extracellular space] + ATP [cytosol] + H2O [cytosol] => ADP [cytosol] + L-alanylglycine [cytosol] + H+ [cytosol] + phosphate [cytosol] | several | - | HMPREF9571_RS11155 or (HMPREF9571_RS11150 or HMPREF9571_RS05630) or HMPREF9571_RS01720 or HMPREF9571_RS11135 | -
L-alanyl-L-histidine transport via ABC system | L-alanyl-L-histidine [extracellular space] + ATP [cytosol] + H2O [cytosol] => ADP [cytosol] + L-alanyl-L-histidine [cytosol] + H+ [cytosol] + phosphate [cytosol] | several | - | HMPREF9571_RS11155 or (HMPREF9571_RS05630 or HMPREF9571_RS11150) or HMPREF9571_RS01720 or HMPREF9571_RS11135 | -
L-alanyl-L-leucine transport via ABC system | L-alanyl-L-leucine [extracellular space] + ATP [cytosol] + H2O [cytosol] => ADP [cytosol] + L-alanyl-L-leucine [cytosol] + H+ [cytosol] + phosphate [cytosol] | several | - | HMPREF9571_RS11155 or (HMPREF9571_RS05630 or HMPREF9571_RS11150) or HMPREF9571_RS01720 or HMPREF9571_RS11135 | -
Transport of Alanine via Pat4 | L-alanine [extracellular space] <=> L-alanine [cytosol] | several | - | 765073.3.1269.peg or 765073.3.1270.peg or 765073.3.2280.peg or 765073.3.2395.peg | -
L-alanyl-L-threonine transport via ABC system | L-alanyl-L-threonine [extracellular space] + ATP [cytosol] + H2O [cytosol] => ADP [cytosol] + L-alanyl-L-threonine [cytosol] + H+ [cytosol] + phosphate [cytosol] | several | - | HMPREF9571_RS11155 or (HMPREF9571_RS11150 or HMPREF9571_RS05630) or HMPREF9571_RS01720 or HMPREF9571_RS11135 | -
Allatoin transport in via proton symport | Allantoin [extracellular space] + H+ [extracellular space] <=> Allantoin [cytosol] + H+ [cytosol] | several | - | (HMPREF9571_RS07960 or HMPREF9571_RS02515) or WP_002520332.1 | -
transport of D-Glucuronate 4-Hydroxyalprazolam Glucuronide | 4-Hydroxyalprazolam Glucuronide [extracellular space] => 4-Hydroxyalprazolam Glucuronide [cytosol] | several | - | 765073.3.1220_58.peg | -
beta-glucuronidase reaction product export 4-Hydroxyalprazolam | 4-Hydroxyalprazolam [cytosol] => 4-Hydroxyalprazolam [extracellular space] | several | - | - | -
transport of D-Glucuronate Alpha-Hydroxyalprazolam Glucuronide | Alpha-Hydroxyalprazolam Glucuronide [extracellular space] => Alpha-Hydroxyalprazolam Glucuronide [cytosol] | several | - | 765073.3.1220_58.peg | -
beta-glucuronidase reaction product export Alpha-Hydroxyalprazolam | Alpha-Hydroxyalprazolam [cytosol] => Alpha-Hydroxyalprazolam [extracellular space] | several | - | - | -
transport of D-Glucuronate Desmethylalfentanil Glucuronide (AM14 Glucuronide) | Desmethylalfentanil Glucuronide (AM14 Glucuronide) [extracellular space] => Desmethylalfentanil Glucuronide (AM14 Glucuronide) [cytosol] | several | - | 765073.3.1220_58.peg | -
beta-glucuronidase reaction product export Desmethylalfentanil (AM14) | Desmethylalfentanil (AM14) [cytosol] => Desmethylalfentanil (AM14) [extracellular space] | several | - | - | -
beta-glucuronidase reaction product export AM1c (cyclosporine) | AM1c (cyclosporine) [cytosol] => AM1c (cyclosporine) [extracellular space] | several | - | - | -
transport of D-Glucuronate AM1c-glucuronide (cyclosporine) | AM1c-glucuronide (cyclosporine) [extracellular space] => AM1c-glucuronide (cyclosporine) [cytosol] | several | - | 765073.3.1220_58.peg | -
transport of D-Glucuronate N-(4-Hydroxyphenyl)Propanamide Glucuronide (AM5 Glucuronide) | N-(4-Hydroxyphenyl)Propanamide Glucuronide (AM5 Glucuronide) [extracellular space] => N-(4-Hydroxyphenyl)Propanamide Glucuronide (AM5 Glucuronide) [cytosol] | several | - | 765073.3.1220_58.peg | -
beta-glucuronidase reaction product export N-(4-Hydroxyphenyl)Propanamide (AM5) | N-(4-Hydroxyphenyl)Propanamide (AM5) [cytosol] => N-(4-Hydroxyphenyl)Propanamide (AM5) [extracellular space] | several | - | - | -
transport of D-Glucuronate Desmethylnoralfentanil Glucuronide (AM6 Glucuronide) | Desmethylnoralfentanil Glucuronide (AM6 Glucuronide) [extracellular space] => Desmethylnoralfentanil Glucuronide (AM6 Glucuronide) [cytosol] | several | - | 765073.3.1220_58.peg | -
beta-glucuronidase reaction product export Desmethylnoralfentanil (AM6) | Desmethylnoralfentanil (AM6) [cytosol] => Desmethylnoralfentanil (AM6) [extracellular space] | several | - | - | -
transport of D-Glucuronate Carboxylamiodarone Glucuronide (M19) | Carboxylamiodarone Glucuronide (M19) [extracellular space] => Carboxylamiodarone Glucuronide (M19) [cytosol] | several | - | 765073.3.1220_58.peg | -
beta-glucuronidase reaction product export Carboxylamiodarone (M12) | Carboxylamiodarone (M12) [cytosol] => Carboxylamiodarone (M12) [extracellular space] | several | - | - | -
transport of D-Glucuronate Amiodarone Glucuronide (M16) | Amiodarone Glucuronide (M16) [extracellular space] => Amiodarone Glucuronide (M16) [cytosol] | several | - | 765073.3.1220_58.peg | -
beta-glucuronidase reaction product export Amiodarone | Amiodarone [cytosol] => Amiodarone [extracellular space] | several | - | - | -
transport of D-Glucuronate Amantadine M6 Glucuronide | Amantadine M6 Glucuronide [extracellular space] => Amantadine M6 Glucuronide [cytosol] | several | - | 765073.3.1220_58.peg | -
beta-glucuronidase reaction product export Oxidation Product Of M3 M6 | Oxidation Product Of M3 M6 [cytosol] => Oxidation Product Of M3 M6 [extracellular space] | several | - | - | -
transport of D-Glucuronate 4-Aminobenzoylglycine Glucuronide | 4-Aminobenzoylglycine Glucuronide [extracellular space] => 4-Aminobenzoylglycine Glucuronide [cytosol] | several | - | 765073.3.1220_58.peg | -
beta-glucuronidase reaction product export 4-Aminobenzoylglycine | 4-Aminobenzoylglycine [cytosol] => 4-Aminobenzoylglycine [extracellular space] | several | - | - | -
arbutin transport via PEP:Pyr PTS | Arbutin [extracellular space] + Phosphoenolpyruvate [cytosol] => Arbutin 6-phosphate [cytosol] + Pyruvate [cytosol] | several | - | HMPREF9571_RS04815 and HMPREF9571_RS04815 and HMPREF9571_RS04815 and HMPREF9571_RS10120 and unknown gene | -
L-arabinose transport via ABC system | D-Arabinose [extracellular space] + ATP [cytosol] + H2O [cytosol] => ADP [cytosol] + D-Arabinose [cytosol] + H+ [cytosol] + phosphate [cytosol] | several | - | - | -
L-asparagine reversible transport via proton symport | L-asparagine [extracellular space] + H+ [extracellular space] <=> L-asparagine [cytosol] + H+ [cytosol] | several | - | - | -
beta-glucuronidase reaction product export atorvastatin-acid | atorvastatin-acid [cytosol] => atorvastatin-acid [extracellular space] | several | - | - | -
transport of D-Glucuronate atorvastatin-acyl-glucuronide / G2 | atorvastatin-acyl-glucuronide / G2 [extracellular space] => atorvastatin-acyl-glucuronide / G2 [cytosol] | several | - | 765073.3.1220_58.peg | -
transport of D-Glucuronate atorvastatin-ether-glucuronide -G1 | atorvastatin-ether-glucuronide -G1 [extracellular space] => atorvastatin-ether-glucuronide -G1 [cytosol] | several | - | 765073.3.1220_58.peg | -
transport of D-Glucuronate atorvastatin-lactone-ether-glucuronide / G3 | atorvastatin-lactone-ether-glucuronide / G3 [extracellular space] => atorvastatin-lactone-ether-glucuronide / G3 [cytosol] | several | - | 765073.3.1220_58.peg | -
beta-glucuronidase reaction product export atorvastatin-lactone | atorvastatin-lactone [cytosol] => atorvastatin-lactone [extracellular space] | several | - | - | -
transport of D-Glucuronate Bis-(P-Hydroxy-Phenyl)-Pyridyl-2-Methane Glucuronide | Bis-(P-Hydroxy-Phenyl)-Pyridyl-2-Methane Glucuronide [extracellular space] => Bis-(P-Hydroxy-Phenyl)-Pyridyl-2-Methane Glucuronide [cytosol] | several | - | 765073.3.1220_58.peg | -
beta-glucuronidase reaction product export (Bis-(P-Hydroxyphenyl)-Pyridyl-2-Methane | (Bis-(P-Hydroxyphenyl)-Pyridyl-2-Methane [cytosol] => (Bis-(P-Hydroxyphenyl)-Pyridyl-2-Methane [extracellular space] | several | - | - | -
beta-glucuronidase reaction product export BILR 355 | BILR 355 [cytosol] => BILR 355 [extracellular space] | several | - | - | -
transport of D-Glucuronate BILR M10 | BILR M10 [extracellular space] => BILR M10 [cytosol] | several | - | 765073.3.1220_58.peg | -
transport of D-Glucuronate BILR M12 | BILR M12 [extracellular space] => BILR M12 [cytosol] | several | - | 765073.3.1220_58.peg | -
beta-glucuronidase reaction product export BILR M14 | BILR M14 [cytosol] => BILR M14 [extracellular space] | several | - | - | -
transport of D-Glucuronate BILR M15 | BILR M15 [extracellular space] => BILR M15 [cytosol] | several | - | 765073.3.1220_58.peg | -
transport of D-Glucuronate BILR M16 | BILR M16 [extracellular space] => BILR M16 [cytosol] | several | - | 765073.3.1220_58.peg | -
beta-glucuronidase reaction product export BILR M7 | BILR M7 [cytosol] => BILR M7 [extracellular space] | several | - | - | -
transport of D-Glucuronate Bosentan Glucuronide | Bosentan Glucuronide [extracellular space] => Bosentan Glucuronide [cytosol] | several | - | 765073.3.1220_58.peg | -
beta-glucuronidase reaction product export Bosentan | Bosentan [cytosol] => Bosentan [extracellular space] | several | - | - | -
Biotin transport via ABC system | ATP [cytosol] + Biotin [extracellular space] + H2O [cytosol] => ADP [cytosol] + Biotin [cytosol] + H+ [cytosol] + phosphate [cytosol] | several | - | 765073.3.2287_18.peg or 765073.3.2288_17.peg | -
transport of D-Glucuronate Benzoic acid glucuronide | Benzoic Acid Glucuronide [extracellular space] => Benzoic Acid Glucuronide [cytosol] | several | - | 765073.3.1220_58.peg | -
beta-glucuronidase reaction product export Benzoate | benzoate [cytosol] => benzoate [extracellular space] | several | - | - | -
Transport of D-Glucuronate (in),S-carboxy ibuprofen glucuronide | S-carboxy ibuprofen glucuronide [extracellular space] => S-carboxy ibuprofen glucuronide [cytosol] | several | - | 765073.3.1220_58.peg | -
beta-glucuronidase reaction product export,S-carboxy ibuprofen | S-carboxy ibuprofen [cytosol] => S-carboxy ibuprofen [extracellular space] | several | - | - | -
Calcium transport via proton antiport, irreversible | calcium(2+) [extracellular space] + H+ [cytosol] => calcium(2+) [cytosol] + H+ [extracellular space] | several | - | - | -
Cob(1)alamin transport via ABC system | ATP [cytosol] + Cob(I)alamin [extracellular space] + H2O [cytosol] => ADP [cytosol] + Cob(I)alamin [cytosol] + H+ [cytosol] + phosphate [cytosol] | several | 3.6.3.33 | HMPREF9571_RS06585 and unknown genes and HMPREF9571_RS06590 | -
Cob(II)alamin transport via ABC system | ATP [cytosol] + Cob(II)alamin [extracellular space] + H2O [cytosol] => ADP [cytosol] + Cob(II)alamin [cytosol] + H+ [cytosol] + phosphate [cytosol] | several | - | unknown gene and HMPREF9571_RS06585 and HMPREF9571_RS06590 | -
transport of D-Glucuronate Carbamazepine Glucuronide | Carbamazepine Glucuronide [extracellular space] => Carbamazepine Glucuronide [cytosol] | several | - | 765073.3.1220_58.peg | -
beta-glucuronidase reaction product export Carbamazepine | Carbamazepine [cytosol] => Carbamazepine [extracellular space] | several | - | - | -
cadmium transport out via ABC system | ATP [cytosol] + Cadmium [cytosol] + H2O [cytosol] => ADP [cytosol] + Cadmium [extracellular space] + H+ [cytosol] + phosphate [cytosol] | several | 3.6.3.3, 3.6.3.46 | HMPREF9571_RS02850 or HMPREF9571_RS08125 | -
cadmium transport out via antiport, reversible | Cadmium [cytosol] + H+ [extracellular space] + potassium [extracellular space] <=> Cadmium [extracellular space] + H+ [cytosol] + potassium [cytosol] | several | - | HMPREF9571_RS05405 | -
potassium transport via uniport reversible (facilitated diffusion) | potassium [extracellular space] <=> potassium [cytosol] | several | - | - | -
potassium proton antiporter irreversible | H+ [extracellular space] + potassium [cytosol] => H+ [cytosol] + potassium [extracellular space] | several | - | HMPREF9571_RS04555 or HMPREF9571_RS04550 | -
H+/K+ Gastric/Non-Gastric P-ATPase And ABC ATPase | ATP [cytosol] + H2O [cytosol] + potassium [extracellular space] => ADP [cytosol] + H+ [extracellular space] + potassium [cytosol] + phosphate [cytosol] | several | 3.6.3.10, 3.6.3.12 | HMPREF9571_RS06640 or HMPREF9571_RS06635 or HMPREF9571_RS06645 | -
Zinc transport out via antiport | H+ [extracellular space] + potassium [extracellular space] + Zinc [cytosol] <=> H+ [cytosol] + potassium [cytosol] + Zinc [extracellular space] | several | - | HMPREF9571_RS05405 | -
zinc transport via ABC system | ATP [cytosol] + H2O [cytosol] + Zinc [extracellular space] => ADP [cytosol] + H+ [cytosol] + phosphate [cytosol] + Zinc [cytosol] | several | 3.6.3.5 | (HMPREF9571_RS01520 or HMPREF9571_RS02485) and HMPREF9571_RS02495 and (HMPREF9571_RS01530 or HMPREF9571_RS02505) | -
transport of D-Glucuronate CD6168 Glucuronide | CD6168 Glucuronide [extracellular space] => CD6168 Glucuronide [cytosol] | several | - | 765073.3.1220_58.peg | -
beta-glucuronidase reaction product export CD6168 | CD6168 [cytosol] => CD6168 [extracellular space] | several | - | - | -
cellobiose transport via PEPPyr PTS | cellobiose [extracellular space] + Phosphoenolpyruvate [cytosol] => 6-Phospho-beta-D-glucosyl-(1,4)-D-glucose [cytosol] + Pyruvate [cytosol] | several | - | HMPREF9571_RS05000 and HMPREF9571_RS04995 | -
L-cysteinylglycine transport via ABC system | ATP [cytosol] + L-cysteinylglycine [extracellular space] + H2O [cytosol] => ADP [cytosol] + L-cysteinylglycine [cytosol] + H+ [cytosol] + phosphate [cytosol] | several | - | HMPREF9571_RS11155 or (HMPREF9571_RS05630 or HMPREF9571_RS11150) or HMPREF9571_RS01720 or HMPREF9571_RS11135 | -
transport of D-Glucuronate Chloramphenicol 3-Glucuronide | Chloramphenicol 3-Glucuronide [extracellular space] => Chloramphenicol 3-Glucuronide [cytosol] | several | - | 765073.3.1220_58.peg | -
beta-glucuronidase reaction product export Chloramphenicol | Chloramphenicol [cytosol] => Chloramphenicol [extracellular space] | several | - | - | -
transport of D-Glucuronate Carboxycelecoxib Glucuronide | Carboxycelecoxib Glucuronide [extracellular space] => Carboxycelecoxib Glucuronide [cytosol] | several | - | 765073.3.1220_58.peg | -
beta-glucuronidase reaction product export Carboxycelecoxib | Carboxycelecoxib [cytosol] => Carboxycelecoxib [extracellular space] | several | - | - | -
transport of D-Glucuronate Celecoxib Glucuronide | Celecoxib Glucuronide [extracellular space] => Celecoxib Glucuronide [cytosol] | several | - | 765073.3.1220_58.peg | -
beta-glucuronidase reaction product export Celecoxib | Celecoxib [cytosol] => Celecoxib [extracellular space] | several | - | - | -
beta-glucuronidase reaction product export Clopidogrel Carboxylic Acid | Clopidogrel Carboxylic Acid [cytosol] => Clopidogrel Carboxylic Acid [extracellular space] | several | - | - | -
transport of D-Glucuronate Clopidogrel Acyl-Beta-D-Glucuronide | Clopidogrel Acyl-Beta-D-Glucuronide [extracellular space] => Clopidogrel Acyl-Beta-D-Glucuronide [cytosol] | several | - | 765073.3.1220_58.peg | -
CO2 Transporter via Diffusion | CO2 [extracellular space] <=> CO2 [cytosol] | several | - | - | -
cobalt transport in/out via permease (no H+) | Co2+ [cytosol] <=> Co2+ [extracellular space] | several | - | HMPREF9571_RS08490 | -
beta-glucuronidase reaction product export cerivastatin-M1 | cerivastatin-M1 [cytosol] => cerivastatin-M1 [extracellular space] | several | - | - | -
beta-glucuronidase reaction product export cerivastatin-M23 | cerivastatin-M23 [cytosol] => cerivastatin-M23 [extracellular space] | several | - | - | -
cytosine transport inout via proton symporter | cytosine [extracellular space] + H+ [extracellular space] <=> cytosine [cytosol] + H+ [cytosol] | several | - | (unknown gene and WP_002519728.1) or (HMPREF9571_RS07960 or HMPREF9571_RS02515) | -
transport of D-Glucuronate cerivastatin-M1-glucuronide | cerivastatin-M1-glucuronide [extracellular space] => cerivastatin-M1-glucuronide [cytosol] | several | - | 765073.3.1220_58.peg | -
transport of D-Glucuronate cerivastatin-M23-glucuronide | cerivastatin-M23-glucuronide [extracellular space] => cerivastatin-M23-glucuronide [cytosol] | several | - | 765073.3.1220_58.peg | -